One subsystem of Solarfood_original (AzizBenA/iABA974_SoF1_GEM), a genome-scale metabolic model of an organism or community that the file does not name: 59 reactions and 8 genes.
The model file names no subsystems; reactions are grouped by the subsystem or pathway that their identifiers have in BiGG, VMH, KEGG or MetaCyc, so a group may be only a fragment of its pathway.

1. 1,2 diacylglycerol transport via flipping (periplasm to cytoplasm, n-C12:0)
   1,2-Diacyl-sn-glycerol (didodecanoyl, n-C12:0) [periplasm] => 1,2-Diacyl-sn-glycerol (didodecanoyl, n-C12:0) [cytosol]

2. 1,2 diacylglycerol transport via flipping (periplasm to cytoplasm, n-C14:0)
   1,2-Diacyl-sn-glycerol (ditetradecanoyl, n-C14:0) [periplasm] => 1,2-Diacyl-sn-glycerol (ditetradecanoyl, n-C14:0) [cytosol]

3. 1,2 diacylglycerol transport via flipping (periplasm to cytoplasm, n-C18:0)
   1,2-Diacyl-sn-glycerol (dioctadecanoyl, n-C18:0) [periplasm] => 1,2-Diacyl-sn-glycerol (dioctadecanoyl, n-C18:0) [cytosol]

4. 2 5 diketo D gluconate transport via proton symport  reversible  periplasm
   2,5-diketo-D-gluconate [periplasm] + H+ [periplasm] => 2,5-diketo-D-gluconate [cytosol] + H+ [cytosol]

5. 4 hydroxyphenylacetate transport in via proton symport periplasm
   4 Hydroxyphenylacetic acid C8H8O3 [periplasm] + H+ [periplasm] => 4 Hydroxyphenylacetic acid C8H8O3 [cytosol] + H+ [cytosol]

6. Adenosine transport in via proton symport (periplasm)
   Adenosine [periplasm] + H+ [periplasm] => Adenosine [cytosol] + H+ [cytosol]

7. L-arginine transport via ABC system (periplasm), EC 3.6.3.21
   L-Arginine [periplasm] + ATP [cytosol] + H2O [cytosol] => ADP [cytosol] + L-Arginine [cytosol] + H+ [cytosol] + Phosphate [cytosol]
   Genes: AAFOLC_13000

8. L-aspartate transport via ABC system (periplasm), EC 3.6.3.21
   L-Aspartate [periplasm] + ATP [cytosol] + H2O [cytosol] => ADP [cytosol] + L-Aspartate [cytosol] + H+ [cytosol] + Phosphate [cytosol]
   Genes: AAFOLC_13000

9. Calcium transport via ABC system (periplasm), EC 3.6.3.8
   ATP [cytosol] + Calcium [periplasm] + H2O [cytosol] => ADP [cytosol] + Calcium [cytosol] + H+ [cytosol] + Phosphate [cytosol]

10. CO2 transporter via diffusion (periplasm)
   CO2 [periplasm] <=> CO2 [cytosol]
   Genes: none (spontaneous)

11. Copper transport via ABC system (periplasm), EC 3.6.3.4
   ATP [cytosol] + Copper [periplasm] + H2O [cytosol] => ADP [cytosol] + Copper [cytosol] + H+ [cytosol] + Phosphate [cytosol]
   Genes: AAFOLC_21230

12. Iron(II) transport out via antiport (periplasm)
   Fe2+ [cytosol] + H+ [periplasm] + Potassium [periplasm] => Fe2+ [periplasm] + H+ [cytosol] + Potassium [cytosol]

13. Sn-glycerol-3-phosphocholine transport via ABC system (periplasm)
   ATP [cytosol] + Sn-Glycero-3-phosphocholine [periplasm] + H2O [cytosol] => ADP [cytosol] + Sn-Glycero-3-phosphocholine [cytosol] + H+ [cytosol] + Phosphate [cytosol]
   Genes: AAFOLC_20350

14. Sn-glycerol-3-phosphoethanolamine transport via ABC system (periplasm)
   ATP [cytosol] + Sn-Glycero-3-phosphoethanolamine [periplasm] + H2O [cytosol] => ADP [cytosol] + Sn-Glycero-3-phosphoethanolamine [cytosol] + H+ [cytosol] + Phosphate [cytosol]
   Genes: AAFOLC_20350

15. Sn-glycerol-3-phosphoglycerol transport via ABC system (periplasm)
   ATP [cytosol] + Glycerophosphoglycerol [periplasm] + H2O [cytosol] => ADP [cytosol] + Glycerophosphoglycerol [cytosol] + H+ [cytosol] + Phosphate [cytosol]
   Genes: AAFOLC_20350

16. Sn-glycerol-3-phosphoethanolamine transport via ABC system (periplasm)
   ATP [cytosol] + Sn-Glycero-3-phospho-1-inositol [periplasm] + H2O [cytosol] => ADP [cytosol] + Sn-Glycero-3-phospho-1-inositol [cytosol] + H+ [cytosol] + Phosphate [cytosol]
   Genes: AAFOLC_20350

17. Sn-glycerol-3-phosphoserine transport via ABC system (periplasm)
   ATP [cytosol] + Glycerophosphoserine [periplasm] + H2O [cytosol] => ADP [cytosol] + Glycerophosphoserine [cytosol] + H+ [cytosol] + Phosphate [cytosol]
   Genes: AAFOLC_20350

18. L-glutamine transport via ABC system (periplasm), EC 3.6.3.21
   ATP [cytosol] + L-Glutamine [periplasm] + H2O [cytosol] => ADP [cytosol] + L-Glutamine [cytosol] + H+ [cytosol] + Phosphate [cytosol]
   Genes: AAFOLC_13000

19. L-glutamate transport via ABC system (periplasm), EC 3.6.3.21
   ATP [cytosol] + L-Glutamate [periplasm] + H2O [cytosol] => ADP [cytosol] + L-Glutamate [cytosol] + H+ [cytosol] + Phosphate [cytosol]
   Genes: AAFOLC_13000

20. Sn-Glycerol 3-phosphate transport via ABC system (periplasm), EC 3.6.3.20
   ATP [cytosol] + Glycerol 3-phosphate [periplasm] + H2O [cytosol] => ADP [cytosol] + Glycerol 3-phosphate [cytosol] + H+ [cytosol] + Phosphate [cytosol]
   Genes: AAFOLC_20350

21. Glycerol transport via channel (periplasm)
   Glycerol [cytosol] <=> Glycerol [periplasm]
   Genes: none (spontaneous)

22. Glutathione export via ABC system (cytoplasm to periplasm)
   ATP [cytosol] + Reduced glutathione [cytosol] + H2O [cytosol] => ADP [cytosol] + Reduced glutathione [periplasm] + H+ [cytosol] + Phosphate [cytosol]
   Genes: AAFOLC_13000

23. H2O transport via diffusion (periplasm)
   H2O [periplasm] <=> H2O [cytosol]
   Genes: none (spontaneous)

24. Hydrogen transport diffusion (periplasm)
   Hydrogen [periplasm] <=> Hydrogen [cytosol]
   Genes: none (spontaneous)

25. Mercury  Hg2  transport via diffusion  periplasm to cytoplasm
   Mercury charged 2 [periplasm] => Mercury charged 2 [cytosol]

26. H+/K+ gastric/non-gastric P-ATPase and ABC ATPase (periplasm), EC 3.6.3.10, 3.6.3.12
   ATP [cytosol] + H2O [cytosol] + Potassium [periplasm] => ADP [cytosol] + H+ [periplasm] + Potassium [cytosol] + Phosphate [cytosol]
   Genes: AAFOLC_19090

27. KDO(2)-lipid IV A transport via ABC system (periplasm)
   ATP [cytosol] + H2O [cytosol] + KDO(2)-lipid IV(A) [cytosol] => ADP [cytosol] + H+ [cytosol] + KDO(2)-lipid IV(A) [periplasm] + Phosphate [cytosol]

28. L-lysine transport via ABC system (periplasm), EC 3.6.3.21
   ATP [cytosol] + H2O [cytosol] + L-Lysine [periplasm] => ADP [cytosol] + H+ [cytosol] + L-Lysine [cytosol] + Phosphate [cytosol]
   Genes: AAFOLC_13000

29. Maltohexaose transport via ABC system (periplasm)
   ATP [cytosol] + H2O [cytosol] + Maltohexaose [periplasm] => ADP [cytosol] + H+ [cytosol] + Maltohexaose [cytosol] + Phosphate [cytosol]
   Genes: AAFOLC_00285

30. Cytosine transport in via proton symport  periplasm
   5-Methylcytosine [periplasm] + H+ [periplasm] => 5-Methylcytosine [cytosol] + H+ [cytosol]

31. Methanol reversible transport via diffusion (periplasm)
   Methanol [periplasm] <=> Methanol [cytosol]
   Genes: none (spontaneous)

32. Phosphatidylethanolamine transport via ABC system (n-C16:0, periplasm)
   ATP [cytosol] + H2O [cytosol] + Phosphatidylethanolamine (dihexadecanoyl, n-C16:0) [cytosol] => ADP [cytosol] + H+ [cytosol] + Phosphatidylethanolamine (dihexadecanoyl, n-C16:0) [periplasm] + Phosphate [cytosol]

33. Phosphatidylethanolamine transport via ABC system (n-C16:1, periplasm)
   ATP [cytosol] + H2O [cytosol] + Phosphatidylethanolamine (dihexadec-9enoyl, n-C16:1) [cytosol] => ADP [cytosol] + H+ [cytosol] + Phosphatidylethanolamine (dihexadec-9enoyl, n-C16:1) [periplasm] + Phosphate [cytosol]

34. Phosphatidylethanolamine transport via ABC system (n-C18:1, periplasm)
   ATP [cytosol] + H2O [cytosol] + Phosphatidylethanolamine (dioctadec-11-enoyl, n-C18:1) [cytosol] => ADP [cytosol] + H+ [cytosol] + Phosphatidylethanolamine (dioctadec-11-enoyl, n-C18:1) [periplasm] + Phosphate [cytosol]

35. Phosphatidylglycerophosphate transport via ABC system (n-C12:0, periplasm)
   ATP [cytosol] + H2O [cytosol] + Phosphatidylglycerophosphate (didodecanoyl, n-C12:0) [cytosol] => ADP [cytosol] + H+ [cytosol] + Phosphatidylglycerophosphate (didodecanoyl, n-C12:0) [periplasm] + Phosphate [cytosol]

36. Phosphatidylglycerophosphate transport via ABC system (n-C14:0, periplasm)
   ATP [cytosol] + H2O [cytosol] + Phosphatidylglycerophosphate (ditetradecanoyl, n-C14:0) [cytosol] => ADP [cytosol] + H+ [cytosol] + Phosphatidylglycerophosphate (ditetradecanoyl, n-C14:0) [periplasm] + Phosphate [cytosol]

37. Phosphatidylglycerophosphate transport via ABC system (n-C18:0, periplasm)
   ATP [cytosol] + H2O [cytosol] + Phosphatidylglycerophosphate (dioctadecanoyl, n-C18:0) [cytosol] => ADP [cytosol] + H+ [cytosol] + Phosphatidylglycerophosphate (dioctadecanoyl, n-C18:0) [periplasm] + Phosphate [cytosol]

38. Protoheme transport via ABC system (periplasm), EC 3.6.3.41
   ATP [cytosol] + H2O [cytosol] + Protoheme [cytosol] => ADP [cytosol] + H+ [cytosol] + Protoheme [periplasm] + Phosphate [cytosol]
   Genes: AAFOLC_02230

39. Inorganic diphosphatase (one proton translocation) (periplasm), EC 3.6.1.1
   H2O [cytosol] + Diphosphate [cytosol] => H+ [periplasm] + 2 Phosphate [cytosol]
   Genes: AAFOLC_15630

40. Propanol transport in via proton symport (periplasm)
   H+ [periplasm] + 1-Propanol [periplasm] => H+ [cytosol] + 1-Propanol [cytosol]

41. L-Prolinylglycine (Pro-Gly) transport via ABC system (periplasm)
   ATP [cytosol] + H2O [cytosol] + L-Prolinylglycine [periplasm] => ADP [cytosol] + H+ [cytosol] + Phosphate [cytosol] + L-Prolinylglycine [cytosol]

42. Putrescine transport via ABC system (periplasm), EC 3.6.3.31
   ATP [cytosol] + H2O [cytosol] + Putrescine [periplasm] => ADP [cytosol] + H+ [cytosol] + Phosphate [cytosol] + Putrescine [cytosol]
   Genes: AAFOLC_07340

43. Putrescine/ornithine antiporter (periplasm)
   Ornithine [cytosol] + Putrescine [periplasm] <=> Ornithine [periplasm] + Putrescine [cytosol]

44. Ornithine transport via ABC system (periplasm), EC 3.6.3.21
   ATP [cytosol] + H2O [cytosol] + Ornithine [periplasm] => ADP [cytosol] + H+ [cytosol] + Ornithine [cytosol] + Phosphate [cytosol]
   Genes: AAFOLC_13000

45. Pyridoxamine import
   Pyridoxamine [periplasm] => Pyridoxamine [cytosol]

46. L-serine reversible transport via proton symport (periplasm)
   H+ [periplasm] + L-Serine [periplasm] => H+ [cytosol] + L-Serine [cytosol]

47. L-threonine transport via ABC system (periplasm)
   ATP [cytosol] + H2O [cytosol] + L-Threonine [periplasm] => ADP [cytosol] + H+ [cytosol] + Phosphate [cytosol] + L-Threonine [cytosol]

48. Toluene transport via diffusion
   Toluene [periplasm] => Toluene [cytosol]

49. Phosphatidylglycerophosphate transport via ABC system (n-C16:0, periplasm)
   ATP [cytosol] + H2O [cytosol] + Phosphatidylglycerophosphate (dihexadecanoyl, n-C16:0) [cytosol] => Phosphatidylglycerophosphate (dihexadecanoyl, n-C16:0) [periplasm] + ADP [cytosol] + H+ [cytosol] + Phosphate [cytosol]

50. Phosphatidylglycerophosphate transport via ABC system (n-C16:1, periplasm)
   Phosphatidylglycerophosphate (dihexadec-9-enoyl, n-C16:1) [cytosol] + ATP [cytosol] + H2O [cytosol] => Phosphatidylglycerophosphate (dihexadec-9-enoyl, n-C16:1) [periplasm] + ADP [cytosol] + H+ [cytosol] + Phosphate [cytosol]

51. 1,2 diacylglycerol transport via flipping (periplasm to cytoplasm, n-C16:1)
   1,2-Diacyl-sn-glycerol (dihexadec-9-enoyl, n-C16:1) [periplasm] => 1,2-Diacyl-sn-glycerol (dihexadec-9-enoyl, n-C16:1) [cytosol]

52. Phosphatidate transport via ABC system (n-C18:1, periplasm)
   ATP [cytosol] + H2O [cytosol] + 1,2-dioctadec-11-enoyl-sn-glycerol 3-phosphate [cytosol] => 1,2-dioctadec-11-enoyl-sn-glycerol 3-phosphate [periplasm] + ADP [cytosol] + H+ [cytosol] + Phosphate [cytosol]

53. Phosphatidylglycerophosphate transport via ABC system (n-C18:1, periplasm)
   Phosphatidylglycerophosphate (dioctadec-11-enoyl, n-C18:1) [cytosol] + ATP [cytosol] + H2O [cytosol] => Phosphatidylglycerophosphate (dioctadec-11-enoyl, n-C18:1) [periplasm] + ADP [cytosol] + H+ [cytosol] + Phosphate [cytosol]

54. Ethanol reversible transport via diffusion (periplasm)
   Ethanol [periplasm] <=> Ethanol [cytosol]

55. Nitrogen exchange, diffusion (periplasm)
   Nitrogen [periplasm] <=> Nitrogen [cytosol]

56. L-cysteine export via ABC system (cytoplasm to periplasm), EC 3.6.3.21
   ATP [cytosol] + L-Cysteine [cytosol] + H2O [cytosol] => ADP [cytosol] + L-Cysteine [periplasm] + H+ [cytosol] + Phosphate [cytosol]
   Genes: AAFOLC_13000

57. L-cysteine uptake via ABC system (periplasm), EC 3.6.3.21
   ATP [cytosol] + L-Cysteine [periplasm] + H2O [cytosol] => ADP [cytosol] + L-Cysteine [cytosol] + H+ [cytosol] + Phosphate [cytosol]
   Genes: AAFOLC_13000

58. Spermidine transport via ABC system (periplasm), EC 3.6.3.31
   ATP [cytosol] + H2O [cytosol] + Spermidine [periplasm] => ADP [cytosol] + H+ [cytosol] + Phosphate [cytosol] + Spermidine [cytosol]
   Genes: AAFOLC_07340

59. Spermidine transport out via proton antiport (periplasm)
   H+ [periplasm] + Spermidine [cytosol] => H+ [cytosol] + Spermidine [periplasm]

Genes: AAFOLC_13000, AAFOLC_21230, AAFOLC_20350, AAFOLC_19090, AAFOLC_00285, AAFOLC_02230, AAFOLC_15630, AAFOLC_07340

Subsystem: Transport, Inner Membrane